Lahtvee2016 - Automatically generated model for S. cerevisiae - ref2 (BioModels MODEL1511100020): Phospholipid Biosynthesis
Organism: Saccharomyces cerevisiae
4 reactions.

- ATP + 1D-myo-inositol 1,4,5-trisphosphate ⇌ ADP + 1D-myo-inositol 1,4,5,6-tetrakisphosphate in the cytosol. inositol-1,4,5-triphosphate 6-kinase, nucleus, no gene assigned.
- ATP + 1D-myo-inositol 1,4,5,6-tetrakisphosphate ⇌ ADP + 1D-myo-inositol 1,3,4,5,6-pentakisphosphate in the cytosol. inositol-1,4,5,6- tetrakisphosphate 3-kinase, nucleus, no gene assigned.
- ATP + 1D-myo-inositol 1,3,4,5-tetrakisphosphate ⇌ ADP + 1D-myo-inositol 1,3,4,5,6-pentakisphosphate in the cytosol. inositol-1,3,4,5-triphosphate 6-kinase, nucleus, no gene assigned.
- ATP + 1D-myo-inositol 1,4,5-trisphosphate ⇌ ADP + 1D-myo-inositol 1,3,4,5-tetrakisphosphate in the cytosol. inositol-1,4,5-trisphosphate 3-kinase, nucleus, no gene assigned.